A KEGG organism pathway
Organism: Methanolobus psychrophilus (Prokaryotes > Archaea > Methanobacteriota > Methanolobus)
Genes are placed on KEGG's reference pathway by orthology. The organism may not use every step.

Reaction sequence 1
1. alpha-D-Glucose => alpha-D-Glucose 6-phosphate. alpha-D-Glucose + ADP <=> alpha-D-Glucose 6-phosphate + AMP (R09085, EC 2.7.1.147). Catalysed by ADP-dependent phosphofructokinase/glucokinase: Mpsy_1159, Mpsy_1160.
2. alpha-D-Glucose 6-phosphate <=> D-Fructose 6-phosphate (R13199, EC 5.3.1.9). Catalysed by glucose-6-phosphate isomerase, archaeal: Mpsy_2160.
3. D-Fructose 6-phosphate => D-Fructose 1,6-bisphosphate. ATP + D-Fructose 6-phosphate <=> ADP + D-Fructose 1,6-bisphosphate (R00756, EC 2.7.1.11). Catalysed by 6-phosphofructokinase 2: Mpsy_0697. Alternatively: ADP + D-Fructose 6-phosphate <=> AMP + D-Fructose 1,6-bisphosphate (R05805, EC 2.7.1.146). Catalysed by ADP-dependent phosphofructokinase/glucokinase: Mpsy_1159, Mpsy_1160.
4. D-Fructose 1,6-bisphosphate <=> Glycerone phosphate + D-Glyceraldehyde 3-phosphate (R01068, EC 4.1.2.13). Catalysed by fructose-bisphosphate aldolase / 6-deoxy-5-ketofructose 1-phosphate synthase: Mpsy_1203; fructose-bisphosphate aldolase / 2-amino-3,7-dideoxy-D-threo-hept-6-ulosonate synthase: Mpsy_1418, Mpsy_1446.
5. Glycerone phosphate <=> D-Glyceraldehyde 3-phosphate. D-Glyceraldehyde 3-phosphate <=> Glycerone phosphate (R01015, EC 5.3.1.1). Catalysed by triosephosphate isomerase (TIM): Mpsy_1424.
6. D-Glyceraldehyde 3-phosphate <=> 3-Phospho-D-glyceroyl phosphate. D-Glyceraldehyde 3-phosphate + Orthophosphate + NAD+ <=> 3-Phospho-D-glyceroyl phosphate + NADH + H+ (R01061, EC 1.2.1.59). Catalysed by glyceraldehyde-3-phosphate dehydrogenase (NAD(P)+) (phosphorylating): Mpsy_2902. Alternatively: D-Glyceraldehyde 3-phosphate + Orthophosphate + NADP+ <=> 3-Phospho-D-glyceroyl phosphate + NADPH + H+ (R01063, EC 1.2.1.59). Catalysed by glyceraldehyde-3-phosphate dehydrogenase (NAD(P)+) (phosphorylating): Mpsy_2902.
7. 3-Phospho-D-glyceroyl phosphate <=> 3-Phospho-D-glycerate. ATP + 3-Phospho-D-glycerate <=> ADP + 3-Phospho-D-glyceroyl phosphate (R01512, EC 2.7.2.3). Catalysed by phosphoglycerate kinase: Mpsy_1179.
8. 3-Phospho-D-glycerate <=> 2-Phospho-D-glycerate. 2-Phospho-D-glycerate <=> 3-Phospho-D-glycerate (R01518, EC 5.4.2.12). Catalysed by 2,3-bisphosphoglycerate-independent phosphoglycerate mutase: Mpsy_0213, Mpsy_1562; 2,3-bisphosphoglycerate-independent phosphoglycerate mutase: Mpsy_2177.
9. 2-Phospho-D-glycerate <=> Phosphoenolpyruvate. 2-Phospho-D-glycerate <=> Phosphoenolpyruvate + H2O (R00658, EC 4.2.1.11). Catalysed by enolase 1/2/3: eno (Mpsy_1274).
10. Phosphoenolpyruvate => Pyruvate. ATP + Pyruvate <=> ADP + Phosphoenolpyruvate (R00200, EC 2.7.1.40). Catalysed by pyruvate kinase: Mpsy_1041.

Reaction sequence 2
1. CO2 <=> Formylmethanofuran. Formylmethanofuran + 2 Oxidized ferredoxin + H2O <=> Methanofuran + 2 Reduced ferredoxin + CO2 + 2 H+ (R03015, EC 1.2.7.12). Catalysed by formylmethanofuran dehydrogenase subunit A: fmdA (Mpsy_2760); formylmethanofuran dehydrogenase subunit B: Mpsy_2757, Mpsy_2957; formylmethanofuran dehydrogenase subunit C: Mpsy_2759; formylmethanofuran dehydrogenase subunit D: Mpsy_2758, Mpsy_2958; 4Fe-4S ferredoxin: Mpsy_2761, Mpsy_2950; 4Fe-4S ferredoxin: Mpsy_2956; formylmethanofuran dehydrogenase subunit E: Mpsy_2441.
2. Formylmethanofuran => 5-Formyl-5,6,7,8-tetrahydromethanopterin. Formylmethanofuran + 5,6,7,8-Tetrahydromethanopterin <=> Methanofuran + 5-Formyl-5,6,7,8-tetrahydromethanopterin (R03390, EC 2.3.1.101). Catalysed by formylmethanofuran--tetrahydromethanopterin N-formyltransferase: Mpsy_1734.
3. 5-Formyl-5,6,7,8-tetrahydromethanopterin <=> 5,10-Methenyltetrahydromethanopterin. 5,10-Methenyltetrahydromethanopterin + H2O <=> 5-Formyl-5,6,7,8-tetrahydromethanopterin + H+ (R03464, EC 3.5.4.27). Catalysed by methenyltetrahydromethanopterin cyclohydrolase: Mpsy_3012.
4. 5,10-Methenyltetrahydromethanopterin => 5,10-Methylenetetrahydromethanopterin. 5,10-Methylenetetrahydromethanopterin + Coenzyme F420 + H+ <=> 5,10-Methenyltetrahydromethanopterin + Reduced coenzyme F420 (R04456, EC 1.5.98.1). Catalysed by methylenetetrahydromethanopterin dehydrogenase: Mpsy_1459.
5. 5,10-Methylenetetrahydromethanopterin => 5-Methyl-5,6,7,8-tetrahydromethanopterin. 5,10-Methylenetetrahydromethanopterin + Reduced coenzyme F420 <=> 5-Methyl-5,6,7,8-tetrahydromethanopterin + Coenzyme F420 (R04464, EC 1.5.98.2). Catalysed by 5,10-methylenetetrahydromethanopterin reductase: Mpsy_2035.
6. 5-Methyl-5,6,7,8-tetrahydromethanopterin + Coenzyme M => 2-(Methylthio)ethanesulfonate. 5-Methyl-5,6,7,8-tetrahydromethanopterin + Coenzyme M + 2 Sodium cation(side 1) <=> 5,6,7,8-Tetrahydromethanopterin + 2-(Methylthio)ethanesulfonate + 2 Sodium cation(side 2) (R04347, EC 7.2.1.4). Catalysed by tetrahydromethanopterin S-methyltransferase subunit A: Mpsy_0233, Mpsy_2185; tetrahydromethanopterin S-methyltransferase subunit B: Mpsy_2186; tetrahydromethanopterin S-methyltransferase subunit C: Mpsy_2187; tetrahydromethanopterin S-methyltransferase subunit D: Mpsy_2188; tetrahydromethanopterin S-methyltransferase subunit E: Mpsy_2189; tetrahydromethanopterin S-methyltransferase subunit F: Mpsy_2184; tetrahydromethanopterin S-methyltransferase subunit G: Mpsy_2183; tetrahydromethanopterin S-methyltransferase subunit H: Mpsy_2182.
7. 2-(Methylthio)ethanesulfonate + Coenzyme B => Methane + Coenzyme M 7-mercaptoheptanoylthreonine-phosphate heterodisulfide. Coenzyme B + 2-(Methylthio)ethanesulfonate <=> Coenzyme M 7-mercaptoheptanoylthreonine-phosphate heterodisulfide + Methane (R04541, EC 2.8.4.1). Catalysed by methyl-coenzyme M reductase alpha subunit: Mpsy_0828; methyl-coenzyme M reductase beta subunit: Mpsy_0832; methyl-coenzyme M reductase gamma subunit: Mpsy_0829.
8. Coenzyme M 7-mercaptoheptanoylthreonine-phosphate heterodisulfide => Coenzyme B + Coenzyme M. Coenzyme B + Coenzyme M + 2 Oxidized ferredoxin <=> Coenzyme M 7-mercaptoheptanoylthreonine-phosphate heterodisulfide + 2 Reduced ferredoxin + 2 H+ (R11931, EC 1.8.7.3). Catalysed by heterodisulfide reductase subunit A2: Mpsy_2940, Mpsy_2951; heterodisulfide reductase subunit B2: Mpsy_1377, Mpsy_2939; heterodisulfide reductase subunit C2: Mpsy_1376, Mpsy_2938. Alternatively: Coenzyme M 7-mercaptoheptanoylthreonine-phosphate heterodisulfide + Dihydromethanophenazine <=> Coenzyme B + Coenzyme M + Methanophenazine (R04540, EC 1.8.98.1). Catalysed by heterodisulfide reductase subunit D: Mpsy_0936; heterodisulfide reductase subunit E: Mpsy_0935. Alternatively: Coenzyme B + Coenzyme M + 2 Coenzyme F420 + 2 Reduced ferredoxin + 2 H+ <=> Coenzyme M 7-mercaptoheptanoylthreonine-phosphate heterodisulfide + 2 Reduced coenzyme F420 + 2 Oxidized ferredoxin (R11928, EC 1.8.98.4). Catalysed by heterodisulfide reductase subunit A2: Mpsy_2940, Mpsy_2951; heterodisulfide reductase subunit B2: Mpsy_1377, Mpsy_2939; heterodisulfide reductase subunit C2: Mpsy_1376, Mpsy_2938. Alternatively: Coenzyme B + Coenzyme M + 2 Reduced ferredoxin + 2 H+ <=> Coenzyme M 7-mercaptoheptanoylthreonine-phosphate heterodisulfide + 2 Oxidized ferredoxin + 2 Hydrogen (R11943, EC 1.8.98.5). Catalysed by heterodisulfide reductase subunit A2: Mpsy_2940, Mpsy_2951; heterodisulfide reductase subunit B2: Mpsy_1377, Mpsy_2939; heterodisulfide reductase subunit C2: Mpsy_1376, Mpsy_2938; F420-non-reducing hydrogenase iron-sulfur subunit: Mpsy_2942. Alternatively: Coenzyme B + Coenzyme M + 2 Reduced ferredoxin + 2 CO2 + 2 H+ <=> Coenzyme M 7-mercaptoheptanoylthreonine-phosphate heterodisulfide + 2 Oxidized ferredoxin + 2 Formate (R11944, EC 1.8.98.6). Catalysed by formate dehydrogenase (coenzyme F420) beta subunit: Mpsy_2943; heterodisulfide reductase subunit A2: Mpsy_2940, Mpsy_2951; heterodisulfide reductase subunit B2: Mpsy_1377, Mpsy_2939; heterodisulfide reductase subunit C2: Mpsy_1376, Mpsy_2938; F420-non-reducing hydrogenase iron-sulfur subunit: Mpsy_2942; formate dehydrogenase (coenzyme F420) alpha subunit: Mpsy_2944.

Reaction sequence 3 (genes listed for only part of it)
1. Acetate <=> Acetyl phosphate. Reaction R00315. No gene is listed for this step.
2. Acetyl phosphate <=> Acetyl-CoA. Reaction R00230. No gene is listed for this step.
  Alternative to steps 1-2: Acetate => Acetyl-CoA. ATP + Acetate + CoA <=> AMP + Diphosphate + Acetyl-CoA (R00235, EC 6.2.1.1). Catalysed by acetyl-CoA synthetase: Mpsy_0058, Mpsy_1864.
3. Acetyl-CoA => 5-Methyl-5,6,7,8-tetrahydromethanopterin. Acetyl-CoA + 5,6,7,8-Tetrahydromethanopterin <=> CoA + 5-Methyl-5,6,7,8-tetrahydromethanopterin + CO (R09096). Catalysed by acetyl-CoA decarbonylase/synthase, CODH/ACS complex subunit beta: Mpsy_2893; acetyl-CoA decarbonylase/synthase, CODH/ACS complex subunit delta: Mpsy_2891; acetyl-CoA decarbonylase/synthase, CODH/ACS complex subunit gamma: Mpsy_2890.
4. 5-Methyl-5,6,7,8-tetrahydromethanopterin + Coenzyme M => 2-(Methylthio)ethanesulfonate. Reaction R04347 (Mpsy_0233, Mpsy_2185, Mpsy_2186, Mpsy_2187, Mpsy_2188, Mpsy_2189, Mpsy_2184, Mpsy_2183, Mpsy_2182), as in step 6 of reaction sequence 2.
5. 2-(Methylthio)ethanesulfonate + Coenzyme B => Methane + Coenzyme M 7-mercaptoheptanoylthreonine-phosphate heterodisulfide. Reaction R04541 (Mpsy_0828, Mpsy_0832, Mpsy_0829), as in step 7 of reaction sequence 2.
6. Coenzyme M 7-mercaptoheptanoylthreonine-phosphate heterodisulfide => Coenzyme B + Coenzyme M. Reaction R11931 (Mpsy_2940, Mpsy_2951, Mpsy_1377, Mpsy_2939, Mpsy_1376, Mpsy_2938), as in step 8 of reaction sequence 2. Alternatively: Reaction R04540 (Mpsy_0936, Mpsy_0935), as in step 8 of reaction sequence 2. Alternatively: Reaction R11928 (Mpsy_2940, Mpsy_2951, Mpsy_1377, Mpsy_2939, Mpsy_1376, Mpsy_2938), as in step 8 of reaction sequence 2. Alternatively: Reaction R11943 (Mpsy_2940, Mpsy_2951, Mpsy_1377, Mpsy_2939, Mpsy_1376, Mpsy_2938, Mpsy_2942), as in step 8 of reaction sequence 2. Alternatively: Reaction R11944 (Mpsy_2943, Mpsy_2940, Mpsy_2951, Mpsy_1377, Mpsy_2939, Mpsy_1376, Mpsy_2938, Mpsy_2942, Mpsy_2944), as in step 8 of reaction sequence 2.

Reaction sequence 4
1. Methylamine => 2-(Methylthio)ethanesulfonate. Methylamine + Coenzyme M <=> Ammonia + 2-(Methylthio)ethanesulfonate (R09998, EC 2.1.1.247, 2.1.1.248). Catalysed by [methyl-Co(III) methylamine-specific corrinoid protein]:coenzyme M methyltransferase: Mpsy_1673, Mpsy_1705; methylamine---corrinoid protein Co-methyltransferase: Mpsy_1674, mtmB1 (Mpsy_1675), mtmB2 (Mpsy_1677), mtmB3 (Mpsy_1711); monomethylamine corrinoid protein: Mpsy_1678, Mpsy_1715.
2. New starting compound: Dimethylamine => 2-(Methylthio)ethanesulfonate. Dimethylamine + Coenzyme M <=> 2-(Methylthio)ethanesulfonate + Methylamine (R09999, EC 2.1.1.247, 2.1.1.249). Catalysed by [methyl-Co(III) methylamine-specific corrinoid protein]:coenzyme M methyltransferase: Mpsy_1673, Mpsy_1705; dimethylamine---corrinoid protein Co-methyltransferase: mtbB (Mpsy_1680), mtbB3 (Mpsy_1702); dimethylamine corrinoid protein: Mpsy_1681, Mpsy_1703, Mpsy_1704.
3. New starting compound: Trimethylamine => 2-(Methylthio)ethanesulfonate. Trimethylamine + Coenzyme M <=> 2-(Methylthio)ethanesulfonate + Dimethylamine (R09124, EC 2.1.1.247, 2.1.1.250). Catalysed by [methyl-Co(III) methylamine-specific corrinoid protein]:coenzyme M methyltransferase: Mpsy_1673, Mpsy_1705; trimethylamine---corrinoid protein Co-methyltransferase: mttB2 (Mpsy_1688); trimethylamine corrinoid protein: mttC (Mpsy_1686).
4. 2-(Methylthio)ethanesulfonate + Coenzyme B => Methane + Coenzyme M 7-mercaptoheptanoylthreonine-phosphate heterodisulfide. Reaction R04541 (Mpsy_0828, Mpsy_0832, Mpsy_0829), as in step 7 of reaction sequence 2.
5. Coenzyme M 7-mercaptoheptanoylthreonine-phosphate heterodisulfide => Coenzyme B. Reaction R11931 (Mpsy_2940, Mpsy_2951, Mpsy_1377, Mpsy_2939, Mpsy_1376, Mpsy_2938), as in step 8 of reaction sequence 2. Alternatively: Reaction R04540 (Mpsy_0936, Mpsy_0935), as in step 8 of reaction sequence 2. Alternatively: Reaction R11928 (Mpsy_2940, Mpsy_2951, Mpsy_1377, Mpsy_2939, Mpsy_1376, Mpsy_2938), as in step 8 of reaction sequence 2. Alternatively: Reaction R11943 (Mpsy_2940, Mpsy_2951, Mpsy_1377, Mpsy_2939, Mpsy_1376, Mpsy_2938, Mpsy_2942), as in step 8 of reaction sequence 2. Alternatively: Reaction R11944 (Mpsy_2943, Mpsy_2940, Mpsy_2951, Mpsy_1377, Mpsy_2939, Mpsy_1376, Mpsy_2938, Mpsy_2942, Mpsy_2944), as in step 8 of reaction sequence 2.

Reaction sequence 5
1. Oxaloacetate + Acetyl-CoA <=> Citrate. Citrate + CoA <=> Acetyl-CoA + H2O + Oxaloacetate (R00351, EC 2.3.3.1, 2.3.3.3). Catalysed by citrate synthase: Mpsy_0127; citrate (Re)-synthase: Mpsy_1028.
2. Citrate => Isocitrate. Citrate <=> cis-Aconitate + H2O (R01325, EC 4.2.1.3). Catalysed by aconitate hydratase: Mpsy_0128. Then: Isocitrate <=> cis-Aconitate + H2O (R01900, EC 4.2.1.3). Catalysed by aconitate hydratase: Mpsy_0128. Alternatively: Citrate <=> Isocitrate (R01324, EC 4.2.1.3). Catalysed by aconitate hydratase: Mpsy_0128.
3. Isocitrate <=> 2-Oxoglutarate. Isocitrate + NAD+ <=> 2-Oxoglutarate + CO2 + NADH + H+ (R00709, EC 1.1.1.41). Catalysed by isocitrate dehydrogenase (NAD+): Mpsy_1029.

Reaction sequence 6
1. CO2 <=> CO. CO + H2O + 2 Oxidized ferredoxin <=> CO2 + 2 Reduced ferredoxin + 2 H+ (R07157, EC 1.2.7.4). Catalysed by anaerobic carbon-monoxide dehydrogenase, CODH/ACS complex subunit alpha: Mpsy_2895; anaerobic carbon-monoxide dehydrogenase, CODH/ACS complex subunit epsilon: Mpsy_2894; anaerobic carbon-monoxide dehydrogenase catalytic subunit: Mpsy_0694.
2. CO => Acetyl-CoA. Reaction R09096 (Mpsy_2893, Mpsy_2891, Mpsy_2890), as in step 3 of reaction sequence 3. Alternatively: Acetyl-CoA + Tetrahydrosarcinapterin <=> CoA + 5-Methyl-H4SPT + CO (R10219). Catalysed by acetyl-CoA decarbonylase/synthase, CODH/ACS complex subunit beta: Mpsy_2893; acetyl-CoA decarbonylase/synthase, CODH/ACS complex subunit delta: Mpsy_2891; acetyl-CoA decarbonylase/synthase, CODH/ACS complex subunit gamma: Mpsy_2890.

Reaction sequence 7
1. D-Fructose 6-phosphate <=> D-arabino-Hex-3-ulose 6-phosphate. D-arabino-Hex-3-ulose 6-phosphate <=> D-Fructose 6-phosphate (R05339, EC 5.3.1.27). Catalysed by 6-phospho-3-hexuloisomerase: Mpsy_1625; 3-hexulose-6-phosphate synthase / 6-phospho-3-hexuloisomerase: Mpsy_1396.
2. D-arabino-Hex-3-ulose 6-phosphate <=> D-Ribulose 5-phosphate. D-Ribulose 5-phosphate + Formaldehyde <=> D-arabino-Hex-3-ulose 6-phosphate (R05338, EC 4.1.2.43). Catalysed by bifunctional enzyme Fae/Hps: Mpsy_1425; 3-hexulose-6-phosphate synthase / 6-phospho-3-hexuloisomerase: Mpsy_1396.
3. D-Ribulose 5-phosphate <=> D-Ribose 5-phosphate. D-Ribose 5-phosphate <=> D-Ribulose 5-phosphate (R01056, EC 5.3.1.6). Catalysed by ribose 5-phosphate isomerase A: Mpsy_0045.

Reaction sequence 8
1. L-Serine => O-Acetyl-L-serine. L-Serine + Acetyl-CoA <=> O-Acetyl-L-serine + CoA (R00586, EC 2.3.1.30). Catalysed by serine O-acetyltransferase: Mpsy_1741, Mpsy_2405.
2. O-Acetyl-L-serine + Hydrogen sulfide => L-Cysteine. O-Acetyl-L-serine + Hydrogen sulfide <=> L-Cysteine + Acetate (R00897, EC 2.5.1.47). Catalysed by cysteine synthase: Mpsy_1740.

Reaction sequence 9 (genes listed for only part of it)
1. CO2 + D-Ribulose 1,5-bisphosphate => 3-Phospho-D-glycerate. D-Ribulose 1,5-bisphosphate + CO2 + H2O <=> 2 3-Phospho-D-glycerate (R00024, EC 4.1.1.39). Catalysed by ribulose-bisphosphate carboxylase large chain: Mpsy_0328.
2. 3-Phospho-D-glycerate <=> 3-Phospho-D-glyceroyl phosphate. Reaction R01512 (Mpsy_1179), as in step 7 of reaction sequence 1.
3. 3-Phospho-D-glyceroyl phosphate <=> D-Glyceraldehyde 3-phosphate. Reaction R01061 (Mpsy_2902), as in step 6 of reaction sequence 1. Alternatively: Reaction R01063 (Mpsy_2902), as in step 6 of reaction sequence 1.
4. D-Glyceraldehyde 3-phosphate <=> Glycerone phosphate. Reaction R01015 (Mpsy_1424), as in step 5 of reaction sequence 1.
5. D-Glyceraldehyde 3-phosphate + Glycerone phosphate <=> D-Fructose 1,6-bisphosphate. Reaction R01068 (Mpsy_1203, Mpsy_1418, Mpsy_1446), as in step 4 of reaction sequence 1.
6. D-Fructose 1,6-bisphosphate => D-Fructose 6-phosphate. D-Fructose 1,6-bisphosphate + H2O <=> D-Fructose 6-phosphate + Orthophosphate (R00762, EC 3.1.3.11). Catalysed by fructose-1,6-bisphosphatase II: Mpsy_1189.
7. D-Fructose 6-phosphate + D-Glyceraldehyde 3-phosphate <=> D-Erythrose 4-phosphate + D-Xylulose 5-phosphate. Reaction R01067. No gene is listed for this step.
8. D-Erythrose 4-phosphate + Glycerone phosphate => Sedoheptulose 1,7-bisphosphate. Reaction R01829. No gene is listed for this step.
9. From the product of step 7: D-Erythrose 4-phosphate + D-Fructose 6-phosphate <=> Sedoheptulose 7-phosphate + D-Glyceraldehyde 3-phosphate. Reaction R08575. No gene is listed for this step.
10. From the product of step 8: Sedoheptulose 1,7-bisphosphate => Sedoheptulose 7-phosphate. Reaction R01845. No gene is listed for this step.
11. Sedoheptulose 7-phosphate + D-Glyceraldehyde 3-phosphate <=> D-Ribose 5-phosphate + D-Xylulose 5-phosphate. Reaction R01641. No gene is listed for this step.
12. D-Ribose 5-phosphate <=> D-Ribulose 5-phosphate. Reaction R01056 (Mpsy_0045), as in step 3 of reaction sequence 7.
13. From the product of step 11: D-Xylulose 5-phosphate <=> D-Ribulose 5-phosphate. Reaction R01529. No gene is listed for this step.
14. D-Ribulose 5-phosphate => D-Ribulose 1,5-bisphosphate. Reaction R01523. No gene is listed for this step.

Reaction sequence 10 (genes listed for only part of it)
1. Acetyl-CoA + Oxaloacetate <=> Citrate. Reaction R00351 (Mpsy_0127, Mpsy_1028), as in step 1 of reaction sequence 5.
2. Citrate => Isocitrate. Reaction R01325 (Mpsy_0128), as in step 2 of reaction sequence 5. Then: Reaction R01900 (Mpsy_0128), as in step 2 of reaction sequence 5. Alternatively: Reaction R01324 (Mpsy_0128), as in step 2 of reaction sequence 5.
3. Isocitrate <=> 2-Oxoglutarate. Reaction R00709 (Mpsy_1029), as in step 3 of reaction sequence 5.
4. 2-Oxoglutarate + Enzyme N6-(lipoyl)lysine => [Dihydrolipoyllysine-residue succinyltransferase] S-succinyldihydrolipoyllysine. Reaction R00621 then R03316 or R01700. No gene is listed for this step.
5. [Dihydrolipoyllysine-residue succinyltransferase] S-succinyldihydrolipoyllysine => Succinyl-CoA + Enzyme N6-(dihydrolipoyl)lysine. Reaction R02570. No gene is listed for this step.
6. Enzyme N6-(dihydrolipoyl)lysine => Enzyme N6-(lipoyl)lysine. Reaction R07618. No gene is listed for this step.
  Alternative to steps 4-5: 2-Oxoglutarate <=> Succinyl-CoA. 2 Reduced ferredoxin + Succinyl-CoA + CO2 + 2 H+ <=> 2 Oxidized ferredoxin + 2-Oxoglutarate + CoA (R01197, EC 1.2.7.11, 1.2.7.3). Catalysed by 2-oxoglutarate/2-oxoacid ferredoxin oxidoreductase subunit alpha: Mpsy_2769; 2-oxoglutarate/2-oxoacid ferredoxin oxidoreductase subunit beta: Mpsy_2770.
7. Succinyl-CoA <=> Succinate. Reaction R00405 or R00432 or R00727 or R10343. No gene is listed for this step.
8. Succinate <=> Fumarate. Reaction R02164. No gene is listed for this step.
9. Fumarate <=> (S)-Malate. (S)-Malate <=> Fumarate + H2O (R01082, EC 4.2.1.2). Catalysed by fumarate hydratase subunit alpha: Mpsy_0837; fumarate hydratase subunit beta: Mpsy_0838.
10. (S)-Malate <=> Oxaloacetate. (S)-Malate + NAD+ <=> Oxaloacetate + NADH + H+ (R00342, EC 1.1.1.37). Catalysed by malate dehydrogenase: Mpsy_2157.

Reaction sequence 11 (genes listed for only part of it)
1. Acetyl-CoA <=> Pyruvate. 2 Reduced ferredoxin + Acetyl-CoA + CO2 + 2 H+ <=> 2 Oxidized ferredoxin + Pyruvate + CoA (R01196, EC 1.2.7.1, 1.2.7.11). Catalysed by pyruvate ferredoxin oxidoreductase alpha subunit: Mpsy_1765; pyruvate ferredoxin oxidoreductase beta subunit: Mpsy_1764; pyruvate ferredoxin oxidoreductase delta subunit: Mpsy_1766; pyruvate ferredoxin oxidoreductase gamma subunit: Mpsy_1767; 2-oxoglutarate/2-oxoacid ferredoxin oxidoreductase subunit alpha: Mpsy_2769; 2-oxoglutarate/2-oxoacid ferredoxin oxidoreductase subunit beta: Mpsy_2770.
2. Pyruvate => Oxaloacetate. ATP + Pyruvate + HCO3- <=> ADP + Orthophosphate + Oxaloacetate (R00344, EC 6.4.1.1). Catalysed by pyruvate carboxylase subunit A: Mpsy_0927; pyruvate carboxylase subunit B: Mpsy_0926.
3. Oxaloacetate <=> (S)-Malate. Reaction R00342 (Mpsy_2157), as in step 10 of reaction sequence 10.
4. (S)-Malate <=> Fumarate. Reaction R01082 (Mpsy_0837, Mpsy_0838), as in step 9 of reaction sequence 10.
5. Fumarate <=> Succinate. Fumarate + Coenzyme M + Coenzyme B <=> Succinate + Coenzyme M 7-mercaptoheptanoylthreonine-phosphate heterodisulfide (R10660, EC 1.3.4.1). Catalysed by fumarate reductase (CoM/CoB) subunit B: Mpsy_1801.
6. Succinate <=> Succinyl-CoA. Reaction R00405. No gene is listed for this step.
7. Succinyl-CoA <=> 2-Oxoglutarate. Reaction R01197 (Mpsy_2769, Mpsy_2770), as in the alternative to steps 4-5 of reaction sequence 10.

Reaction sequence 12 (genes listed for only part of it)
1. 3-Phospho-D-glycerate => 3-Phosphonooxypyruvate. 3-Phospho-D-glycerate + NAD+ <=> 3-Phosphonooxypyruvate + NADH + H+ (R01513, EC 1.1.1.95). Catalysed by D-3-phosphoglycerate dehydrogenase / 2-oxoglutarate reductase: Mpsy_0873.
2. 3-Phosphonooxypyruvate => O-Phospho-L-serine. Reaction R04173. No gene is listed for this step.
3. O-Phospho-L-serine => L-Serine. O-Phospho-L-serine + H2O <=> L-Serine + Orthophosphate (R00582, EC 3.1.3.3). Catalysed by phosphoserine phosphatase: Mpsy_1460.

Further reactions
  Acetoacetyl-CoA <=> Acetyl-CoA. 2 Acetyl-CoA <=> CoA + Acetoacetyl-CoA (R00238, EC 2.3.1.9). Catalysed by acetyl-CoA C-acetyltransferase: Mpsy_1639.
  Pyruvate => Phosphoenolpyruvate. ATP + Pyruvate + H2O <=> AMP + Phosphoenolpyruvate + Orthophosphate (R00199, EC 2.7.9.2). Catalysed by pyruvate, water dikinase: Mpsy_0943, Mpsy_1544.
  Pyruvate => Phosphoenolpyruvate. ATP + Pyruvate + Orthophosphate <=> AMP + Phosphoenolpyruvate + Diphosphate (R00206, EC 2.7.9.1). Catalysed by pyruvate, orthophosphate dikinase: Mpsy_0888.
  D-Ribulose 1,5-bisphosphate => 2-Phosphoglycolate + 3-Phospho-D-glycerate. D-Ribulose 1,5-bisphosphate + Oxygen <=> 3-Phospho-D-glycerate + 2-Phosphoglycolate (R03140, EC 4.1.1.39). Catalysed by ribulose-bisphosphate carboxylase large chain: Mpsy_0328.
  Hydrogen peroxide => Oxygen. 2 Hydrogen peroxide <=> Oxygen + 2 H2O (R00009, EC 1.11.1.6). Catalysed by catalase: Mpsy_0349, Mpsy_1225.
  Glycine => L-Serine. 5,10-Methylenetetrahydrofolate + Glycine + H2O <=> Tetrahydrofolate + L-Serine (R00945, EC 2.1.2.1). Catalysed by glycine hydroxymethyltransferase: glyA (Mpsy_1820).
  D-Glycerate => 2-Phospho-D-glycerate. D-Glycerate + ATP <=> 2-Phospho-D-glycerate + ADP (R08572, EC 2.7.1.165). Catalysed by glycerate 2-kinase: Mpsy_1031.
  10-Formyltetrahydrofolate => 5,10-Methenyltetrahydrofolate. 5,10-Methenyltetrahydrofolate + H2O <=> 10-Formyltetrahydrofolate + H+ (R01655, EC 3.5.4.9). Catalysed by methylenetetrahydrofolate dehydrogenase (NADP+) / methenyltetrahydrofolate cyclohydrolase: Mpsy_1819.
  5,10-Methenyltetrahydrofolate => 5,10-Methylenetetrahydrofolate. 5,10-Methylenetetrahydrofolate + NADP+ <=> 5,10-Methenyltetrahydrofolate + NADPH (R01220, EC 1.5.1.5). Catalysed by methylenetetrahydrofolate dehydrogenase (NADP+) / methenyltetrahydrofolate cyclohydrolase: Mpsy_1819.
  5,10-Methylenetetrahydrofolate => 5-Methyltetrahydrofolate. 5-Methyltetrahydrofolate + NAD+ <=> 5,10-Methylenetetrahydrofolate + NADH + H+ (R07168, EC 1.5.1.54). Catalysed by methylenetetrahydrofolate reductase (NADH): Mpsy_1816.
  5-Methyltetrahydrofolate + CO => Acetyl-CoA + Tetrahydrofolate. Tetrahydrofolate + Acetyl-CoA <=> 5-Methyltetrahydrofolate + CoA + CO (R10243, EC 2.1.1.258, 2.3.1.169). Catalysed by acetyl-CoA decarbonylase/synthase, CODH/ACS complex subunit delta: Mpsy_2891; acetyl-CoA decarbonylase/synthase, CODH/ACS complex subunit gamma: Mpsy_2890.
  Methanol => 2-(Methylthio)ethanesulfonate. Methanol + Coenzyme M <=> 2-(Methylthio)ethanesulfonate + H2O (R09098, EC 2.1.1.246, 2.1.1.90). Catalysed by methanol---5-hydroxybenzimidazolylcobamide Co-methyltransferase: Mpsy_0909, Mpsy_3036; [methyl-Co(III) methanol/glycine betaine-specific corrinoid protein]:coenzyme M methyltransferase: Mpsy_0341, Mpsy_0911; methanol corrinoid protein: Mpsy_0908, Mpsy_3032, Mpsy_3035.
  D-Ribose 5-phosphate <=> 5-Phospho-alpha-D-ribose 1-diphosphate. ATP + D-Ribose 5-phosphate <=> AMP + 5-Phospho-alpha-D-ribose 1-diphosphate (R01049, EC 2.7.6.1). Catalysed by ribose-phosphate pyrophosphokinase: Mpsy_1614.
  2-Oxoglutarate <=> L-Glutamate. L-Glutamate + NADP+ + H2O <=> 2-Oxoglutarate + Ammonia + NADPH + H+ (R00248, EC 1.4.1.3). Catalysed by glutamate dehydrogenase (NAD(P)+): Mpsy_0945.
  (Z)-But-2-ene-1,2,3-tricarboxylate <=> (2S,3R)-3-Hydroxybutane-1,2,3-tricarboxylate. (2S,3R)-3-Hydroxybutane-1,2,3-tricarboxylate <=> (Z)-But-2-ene-1,2,3-tricarboxylate + H2O (R04425, EC 4.2.1.99). Catalysed by aconitate hydratase A / 2-methylisocitrate dehydratase: Mpsy_0128.
  D-Glyceraldehyde => D-Glycerate. D-Glyceraldehyde + H2O + Oxidized ferredoxin <=> D-Glycerate + H+ + Reduced ferredoxin (R08571, EC 1.2.7.5). Catalysed by aldehyde:ferredoxin oxidoreductase: Mpsy_1578.
  alpha-D-Glucose 6-phosphate <=> beta-D-Fructose 6-phosphate (R02740, EC 5.3.1.9). Catalysed by glucose-6-phosphate isomerase, archaeal: Mpsy_2160.
  Formylmethanofuran => Formate. Formylmethanofuran + H2O <=> Formate + Methanofuran (R08060, EC 1.2.7.12). Catalysed by formylmethanofuran dehydrogenase subunit A: fmdA; formylmethanofuran dehydrogenase subunit B: Mpsy_2757, Mpsy_2957; formylmethanofuran dehydrogenase subunit C: Mpsy_2759; formylmethanofuran dehydrogenase subunit D: Mpsy_2758, Mpsy_2958; 4Fe-4S ferredoxin: Mpsy_2761, Mpsy_2950; 4Fe-4S ferredoxin: Mpsy_2956; formylmethanofuran dehydrogenase subunit E: Mpsy_2441.
  Formate => CO2. Formate + Coenzyme F420 <=> CO2 + Reduced coenzyme F420 (R10797, EC 1.17.98.3). Catalysed by formate dehydrogenase (coenzyme F420) beta subunit: Mpsy_2943; formate dehydrogenase (coenzyme F420) alpha subunit: Mpsy_2944.
  Links Coenzyme M + 5-Methyl-H4SPT and 2-(Methylthio)ethanesulfonate + Tetrahydrosarcinapterin. 5-Methyl-H4SPT + Coenzyme M + 2 Sodium cation(side 1) <=> Tetrahydrosarcinapterin + 2-(Methylthio)ethanesulfonate + 2 Sodium cation(side 2) (R12291, EC 7.2.1.4). Catalysed by tetrahydromethanopterin S-methyltransferase subunit A: Mpsy_0233, Mpsy_2185; tetrahydromethanopterin S-methyltransferase subunit B: Mpsy_2186; tetrahydromethanopterin S-methyltransferase subunit C: Mpsy_2187; tetrahydromethanopterin S-methyltransferase subunit D: Mpsy_2188; tetrahydromethanopterin S-methyltransferase subunit E: Mpsy_2189; tetrahydromethanopterin S-methyltransferase subunit F: Mpsy_2184; tetrahydromethanopterin S-methyltransferase subunit G: Mpsy_2183; tetrahydromethanopterin S-methyltransferase subunit H: Mpsy_2182.
  Formaldehyde => 5,10-Methylenetetrahydromethanopterin. 5,6,7,8-Tetrahydromethanopterin + Formaldehyde <=> 5,10-Methylenetetrahydromethanopterin + H2O (R08058, EC 4.2.1.147). Catalysed by bifunctional enzyme Fae/Hps: Mpsy_1425.

Name of this pathway: Carbon metabolism - Methanolobus psychrophilus
KEGG pathway mpy01200
Class: Pathway map

Carbon metabolism is the most basic aspect of life. This map presents an overall view of central carbon metabolism, where the number of carbons is shown for each compound denoted by a circle, excluding a cofactor (CoA, CoM, THF, or THMPT) that is replaced by an asterisk. The map contains carbon utilization pathways of glycolysis (map00010), pentose phosphate pathway (map00030), and citrate cycle (map00020), and six known carbon fixation pathways (map00710 and map00720) as well as some pathways of methane metabolism (map00680). The six carbon fixation pathways are: (1) reductive pentose phosphate cycle (Calvin cycle) in plants and cyanobacteria that perform oxygenic photosynthesis, (2) reductive citrate cycle in photosynthetic green sulfur bacteria and some chemolithoautotrophs, (3) 3-hydroxypropionate bi-cycle in photosynthetic green nonsulfur bacteria, two variants of 4-hydroxybutyrate pathways in Crenarchaeota called (4) hydroxypropionate-hydroxybutyrate cycle and (5) dicarboxylate-hydroxybutyrate cycle, and (6) reductive acetyl-CoA pathway in methanogenic bacteria.

Modules complete in this genome
  Cysteine biosynthesis, serine => cysteine (M00021)
  Methanogenesis, methanol => methane (M00356)
  Methanogenesis, acetate => methane (M00357)
  Citrate cycle, first carbon oxidation, oxaloacetate => 2-oxoglutarate (M00010)
  Glycolysis, core module involving three-carbon compounds (M00002)
  PRPP biosynthesis, ribose-5P => PRPP (M00005)
  Glycolysis (Embden-Meyerhof pathway), glucose => pyruvate (M00001)
  Acetyl-CoA pathway, CO2 => acetyl-CoA (M00422)
  Methanogenesis, methylamine/dimethylamine/trimethylamine => methane (M00563)
  Methanogenesis, CO2 => methane (M00567)
  Pentose phosphate pathway, archaea, fructose-6P => ribose-5P (M00580)
  Pyruvate oxidation, pyruvate => acetyl-CoA (M00307)
